One subsystem of Lactobacillus sp. UBA5814 (Tjmoutinho/Lactobacillus), a genome-scale metabolic model of Lactobacillus sp. UBA5814: 5 reactions and 2 genes.
The model file names no subsystems; reactions are grouped by the subsystem or pathway that their identifiers have in BiGG, VMH, KEGG or MetaCyc, so a group may be only a fragment of its pathway.

1. ATP:pantothenate 4'-phosphotransferase, EC 2.7.1.33
   ATP + PAN <=> ADP + H+ + 4-phosphopantothenate  (cytosol)
   Genes: 1946730_._3_._peg_._557 or 1946730_._3_._peg_._557

2. ATP:pantothenate 4'-phosphotransferase, EC 2.7.1.33
   ATP + N-Pantothenoylcysteine <=> ADP + H+ + (R)-4'-Phosphopantothenoyl-L-cysteine  (cytosol)
   Genes: 1946730_._3_._peg_._557

3. ATP:pantothenate 4'-phosphotransferase, EC 2.7.1.33, 2.7.1.34
   ATP + Pantetheine <=> ADP + H+ + Phosphopantetheine  (cytosol)
   Genes: 1946730_._3_._peg_._557

4. ATP:pantetheine-4'-phosphate adenylyltransferase, EC 2.7.7.3
   ATP + Phosphopantetheine <=> PPi + Dephospho-CoA  (cytosol)
   Genes: 1946730_._3_._peg_._1023

5. CoA:apo-[acyl-carrier-protein] pantetheinephosphotransferase, EC 2.7.8.-, 2.7.8.7
   CoA + apo-ACP => Adenosine 3-5-bisphosphate + ACP  (cytosol)

Subsystem: Pantothenate and CoA biosynthesis